One subsystem of MJR8396C (wtscott31/megasphaera-mjr8396c-gem), a genome-scale metabolic model of an organism or community that the file does not name: 3 reactions.

1. L-Leucine:2-oxoglutarate aminotransferase, EC 2.6.1.6, 2.6.1.42
   2-Oxoglutarate + L-Leucine ⇌ L-Glutamate + 4MOP  (cytosol)

2. L-Valine:2-oxoglutarate aminotransferase, EC 2.6.1.6, 2.6.1.42
   2-Oxoglutarate + L-Valine ⇌ L-Glutamate + 3-Methyl-2-oxobutanoate  (cytosol)

3. L-Isoleucine:2-oxoglutarate aminotransferase, EC 2.6.1.6, 2.6.1.42
   2-Oxoglutarate + L-Isoleucine ⇌ L-Glutamate + 3MOP  (cytosol)

Subsystem: L-alanine biosynthesis I